A KEGG organism pathway
Organism: Macrococcoides caseolyticum (Prokaryotes > Bacteria > Bacilli > Macrococcoides)
Genes are placed on KEGG's reference pathway by orthology. The organism may not use every step.

[Reaction sequence 1]
Step 1: beta-D-Glucose 6-phosphate <=> D-Glucono-1,5-lactone 6-phosphate. beta-D-Glucose 6-phosphate + NADP+ <=> D-Glucono-1,5-lactone 6-phosphate + NADPH + H+ (R02736, EC 1.1.1.363, 1.1.1.49). Catalysed by glucose-6-phosphate 1-dehydrogenase: zwf (MCCL_1154). Alternatively: beta-D-Glucose 6-phosphate + NAD+ <=> D-Glucono-1,5-lactone 6-phosphate + NADH + H+ (R10907, EC 1.1.1.363). Catalysed by glucose-6-phosphate 1-dehydrogenase: zwf.
Step 2: D-Glucono-1,5-lactone 6-phosphate <=> 6-Phospho-D-gluconate. D-Glucono-1,5-lactone 6-phosphate + H2O <=> 6-Phospho-D-gluconate (R02035, EC 3.1.1.31). Catalysed by 6-phosphogluconolactonase: MCCL_1660.
Step 3: 6-Phospho-D-gluconate <=> D-Ribulose 5-phosphate. 6-Phospho-D-gluconate + NADP+ <=> D-Ribulose 5-phosphate + CO2 + NADPH + H+ (R01528, EC 1.1.1.44). Catalysed by 6-phosphogluconate dehydrogenase: gnd (MCCL_1157). Alternatively: 6-Phospho-D-gluconate + NAD+ <=> D-Ribulose 5-phosphate + CO2 + NADH + H+ (R10221, EC 1.1.1.343). Catalysed by 6-phosphogluconate dehydrogenase: gnd.
Step 4: D-Ribulose 5-phosphate <=> D-Xylulose 5-phosphate (R01529, EC 5.1.3.1). Catalysed by ribulose-phosphate 3-epimerase: cfxE (MCCL_0806).
Step 5: From the product of step 3: D-Ribulose 5-phosphate <=> D-Ribose 5-phosphate. D-Ribose 5-phosphate <=> D-Ribulose 5-phosphate (R01056, EC 5.3.1.6). Catalysed by ribose 5-phosphate isomerase B: MCCL_1768.
Step 6: D-Ribose 5-phosphate + D-Xylulose 5-phosphate <=> Sedoheptulose 7-phosphate + D-Glyceraldehyde 3-phosphate. Sedoheptulose 7-phosphate + D-Glyceraldehyde 3-phosphate <=> D-Ribose 5-phosphate + D-Xylulose 5-phosphate (R01641, EC 2.2.1.1). Catalysed by transketolase: tkt (MCCL_0997).
Step 7: Sedoheptulose 7-phosphate + D-Glyceraldehyde 3-phosphate <=> D-Erythrose 4-phosphate + D-Fructose 6-phosphate (R08575, EC 2.2.1.2). Catalysed by transaldolase: MCCL_1494.
Step 8: D-Erythrose 4-phosphate + D-Xylulose 5-phosphate <=> D-Fructose 6-phosphate + D-Glyceraldehyde 3-phosphate. D-Fructose 6-phosphate + D-Glyceraldehyde 3-phosphate <=> D-Erythrose 4-phosphate + D-Xylulose 5-phosphate (R01067, EC 2.2.1.1). Catalysed by transketolase: tkt.
Step 9: D-Fructose 6-phosphate <=> alpha-D-Glucose 6-phosphate. alpha-D-Glucose 6-phosphate <=> D-Fructose 6-phosphate (R13199, EC 5.3.1.9). Catalysed by glucose-6-phosphate isomerase: pgi (MCCL_0588).
Step 10: alpha-D-Glucose 6-phosphate <=> beta-D-Glucose 6-phosphate (R02739, EC 5.3.1.9). Catalysed by glucose-6-phosphate isomerase: pgi.

[Reaction sequence 2]
Step 1: D-Ribulose 5-phosphate + Formaldehyde <=> D-arabino-Hex-3-ulose 6-phosphate (R05338, EC 4.1.2.43). Catalysed by 3-hexulose-6-phosphate synthase: MCCL_0037.
Step 2: D-arabino-Hex-3-ulose 6-phosphate <=> D-Fructose 6-phosphate (R05339, EC 5.3.1.27). Catalysed by 6-phospho-3-hexuloisomerase: MCCL_0036.
Step 3: D-Fructose 6-phosphate <=> D-Fructose 1,6-bisphosphate. ATP + D-Fructose 6-phosphate <=> ADP + D-Fructose 1,6-bisphosphate (R00756, EC 2.7.1.11). Catalysed by 6-phosphofructokinase 1: pfk (MCCL_1365).
Step 4: D-Fructose 1,6-bisphosphate <=> D-Glyceraldehyde 3-phosphate. D-Fructose 1,6-bisphosphate <=> Glycerone phosphate + D-Glyceraldehyde 3-phosphate (R01068, EC 4.1.2.13). Catalysed by fructose-bisphosphate aldolase, class II: fbaA (MCCL_1779).

[Reaction sequence 3]
Step 1: Acetyl-CoA <=> Acetyl phosphate. Acetyl-CoA + Orthophosphate <=> CoA + Acetyl phosphate (R00230, EC 2.3.1.8). Catalysed by phosphate acetyltransferase: MCCL_1833.
Step 2: Acetyl phosphate <=> Acetate. ATP + Acetate <=> ADP + Acetyl phosphate (R00315, EC 2.7.2.1). Catalysed by acetate kinase: ackA (MCCL_1378).

[Reaction sequence 4 (genes listed for only part of it)]
Step 1: CO2 + D-Ribulose 1,5-bisphosphate <=> 3-Phospho-D-glycerate. Reaction R00024. No gene is listed for this step.
Step 2: 3-Phospho-D-glycerate <=> 3-Phospho-D-glyceroyl phosphate. ATP + 3-Phospho-D-glycerate <=> ADP + 3-Phospho-D-glyceroyl phosphate (R01512, EC 2.7.2.3). Catalysed by phosphoglycerate kinase: pgk (MCCL_0522).
Step 3: 3-Phospho-D-glyceroyl phosphate <=> D-Glyceraldehyde 3-phosphate. D-Glyceraldehyde 3-phosphate + Orthophosphate + NAD+ <=> 3-Phospho-D-glyceroyl phosphate + NADH + H+ (R01061, EC 1.2.1.12, 1.2.1.59). Catalysed by glyceraldehyde 3-phosphate dehydrogenase (phosphorylating): gapA (MCCL_0521); glyceraldehyde-3-phosphate dehydrogenase (NAD(P)+) (phosphorylating): gapB (MCCL_1354). Alternatively: D-Glyceraldehyde 3-phosphate + Orthophosphate + NADP+ <=> 3-Phospho-D-glyceroyl phosphate + NADPH + H+ (R01063, EC 1.2.1.59). Catalysed by glyceraldehyde-3-phosphate dehydrogenase (NAD(P)+) (phosphorylating): gapB.
Step 4: D-Glyceraldehyde 3-phosphate <=> Glycerone phosphate (R01015, EC 5.3.1.1). Catalysed by triosephosphate isomerase (TIM): tpi (MCCL_0523).
Step 5: D-Glyceraldehyde 3-phosphate + Glycerone phosphate <=> D-Fructose 1,6-bisphosphate. Reaction R01068 (fbaA), as in step 4 of reaction sequence 2.
Step 6: D-Fructose 1,6-bisphosphate <=> D-Fructose 6-phosphate. D-Fructose 1,6-bisphosphate + H2O <=> D-Fructose 6-phosphate + Orthophosphate (R00762, EC 3.1.3.11). Catalysed by fructose-1,6-bisphosphatase II: fbp (MCCL_1776).
Step 7: D-Fructose 6-phosphate + D-Glyceraldehyde 3-phosphate <=> D-Erythrose 4-phosphate + D-Xylulose 5-phosphate. Reaction R01067 (tkt), as in step 8 of reaction sequence 1.
Step 8: D-Erythrose 4-phosphate + Glycerone phosphate <=> Sedoheptulose 1,7-bisphosphate. Sedoheptulose 1,7-bisphosphate <=> Glycerone phosphate + D-Erythrose 4-phosphate (R01829, EC 4.1.2.13). Catalysed by fructose-bisphosphate aldolase, class II: fbaA.
Step 9: From the product of step 7: D-Erythrose 4-phosphate + D-Fructose 6-phosphate <=> Sedoheptulose 7-phosphate + D-Glyceraldehyde 3-phosphate. Reaction R08575 (MCCL_1494), as in step 7 of reaction sequence 1.
Step 10: From the product of step 8: Sedoheptulose 1,7-bisphosphate <=> Sedoheptulose 7-phosphate. Reaction R01845. No gene is listed for this step.
Step 11: Sedoheptulose 7-phosphate + D-Glyceraldehyde 3-phosphate <=> D-Ribose 5-phosphate + D-Xylulose 5-phosphate. Reaction R01641 (tkt), as in step 6 of reaction sequence 1.
Step 12: D-Ribose 5-phosphate <=> D-Ribulose 5-phosphate. Reaction R01056 (MCCL_1768), as in step 5 of reaction sequence 1.
Step 13: From the product of step 11: D-Xylulose 5-phosphate <=> D-Ribulose 5-phosphate. Reaction R01529 (cfxE), as in step 4 of reaction sequence 1.
Step 14: D-Ribulose 5-phosphate <=> D-Ribulose 1,5-bisphosphate. Reaction R01523. No gene is listed for this step.

[Reaction sequence 5 (genes listed for only part of it)]
Step 1: Acetyl-CoA <=> Pyruvate. 2 Reduced ferredoxin + Acetyl-CoA + CO2 + 2 H+ <=> 2 Oxidized ferredoxin + Pyruvate + CoA (R01196, EC 1.2.7.11). Catalysed by 2-oxoglutarate/2-oxoacid ferredoxin oxidoreductase subunit alpha: porA (MCCL_0878); 2-oxoglutarate/2-oxoacid ferredoxin oxidoreductase subunit beta: porB (MCCL_0879).
Step 2: Pyruvate <=> Phosphoenolpyruvate. ATP + Pyruvate + Orthophosphate <=> AMP + Phosphoenolpyruvate + Diphosphate (R00206, EC 2.7.9.1). Catalysed by pyruvate, orthophosphate dikinase: ppsA (MCCL_0286).
Step 3: Phosphoenolpyruvate <=> Oxaloacetate. Reaction R00345. No gene is listed for this step.
- Alternative to steps 2-3: Pyruvate <=> Oxaloacetate. ATP + Pyruvate + HCO3- <=> ADP + Orthophosphate + Oxaloacetate (R00344, EC 6.4.1.1). Catalysed by pyruvate carboxylase: MCCL_0729.
Step 4: Oxaloacetate <=> (S)-Malate. (S)-Malate + NAD+ <=> Oxaloacetate + NADH + H+ (R00342, EC 1.1.1.37). Catalysed by malate dehydrogenase: MCCL_1360.
Step 5: (S)-Malate <=> Fumarate. (S)-Malate <=> Fumarate + H2O (R01082, EC 4.2.1.2). Catalysed by fumarate hydratase, class II: fumC (MCCL_1577).
Step 6: Fumarate <=> Succinate. Quinone + Succinate <=> Hydroquinone + Fumarate (R02164, EC 1.3.5.1). Catalysed by succinate dehydrogenase flavoprotein subunit: sdhA (MCCL_1318); succinate dehydrogenase iron-sulfur subunit: sdhB (MCCL_1317); succinate dehydrogenase cytochrome b subunit: sdhC (MCCL_1319).
Step 7: Succinate <=> Succinyl-CoA. ATP + Succinate + CoA <=> ADP + Orthophosphate + Succinyl-CoA (R00405, EC 6.2.1.5). Catalysed by succinyl-CoA synthetase alpha subunit: sucD (MCCL_0832); succinyl-CoA synthetase beta subunit: sucC (MCCL_0831).
Step 8: Succinyl-CoA <=> 2-Oxoglutarate. 2 Reduced ferredoxin + Succinyl-CoA + CO2 + 2 H+ <=> 2 Oxidized ferredoxin + 2-Oxoglutarate + CoA (R01197, EC 1.2.7.11, 1.2.7.3). Catalysed by 2-oxoglutarate/2-oxoacid ferredoxin oxidoreductase subunit alpha: porA; 2-oxoglutarate/2-oxoacid ferredoxin oxidoreductase subunit beta: porB.
Step 9: 2-Oxoglutarate <=> Isocitrate. Isocitrate + NADP+ <=> 2-Oxoglutarate + CO2 + NADPH + H+ (R00267, EC 1.1.1.42). Catalysed by isocitrate dehydrogenase: citC (MCCL_1361).
Step 10: Isocitrate <=> cis-Aconitate. Isocitrate <=> cis-Aconitate + H2O (R01900, EC 4.2.1.3). Catalysed by aconitate hydratase: citB (MCCL_1008).
Step 11: cis-Aconitate <=> Citrate. Citrate <=> cis-Aconitate + H2O (R01325, EC 4.2.1.3). Catalysed by aconitate hydratase: citB.
Step 12: Citrate <=> (3S)-Citryl-CoA. Reaction R01322. No gene is listed for this step.
Step 13: (3S)-Citryl-CoA <=> Oxaloacetate + Acetyl-CoA. Reaction R00354. No gene is listed for this step.

[Reaction sequence 6 (genes listed for only part of it)]
Step 1: Oxaloacetate + Propanoyl-CoA <=> 2-Methylcitrate. 2-Methylcitrate + CoA <=> Propanoyl-CoA + Oxaloacetate + H2O (R00931, EC 2.3.3.5). Catalysed by 2-methylcitrate synthase: citZ (MCCL_1362).
Step 2: 2-Methylcitrate <=> 2-Methyl-trans-aconitate. Reaction R11263. No gene is listed for this step.
Step 3: 2-Methyl-trans-aconitate <=> (Z)-But-2-ene-1,2,3-tricarboxylate. Reaction R11264. No gene is listed for this step.
Step 4: (Z)-But-2-ene-1,2,3-tricarboxylate <=> (2S,3R)-3-Hydroxybutane-1,2,3-tricarboxylate. (2S,3R)-3-Hydroxybutane-1,2,3-tricarboxylate <=> (Z)-But-2-ene-1,2,3-tricarboxylate + H2O (R04425, EC 4.2.1.99). Catalysed by aconitate hydratase A / 2-methylisocitrate dehydratase: citB.
Step 5: (2S,3R)-3-Hydroxybutane-1,2,3-tricarboxylate <=> Succinate. Reaction R00409. No gene is listed for this step.
Step 6: Succinate <=> Fumarate. Reaction R02164 (sdhA, sdhB, sdhC), as in step 6 of reaction sequence 5.
Step 7: Fumarate <=> (S)-Malate. Reaction R01082 (fumC), as in step 5 of reaction sequence 5.
Step 8: (S)-Malate <=> Oxaloacetate. Reaction R00342 (MCCL_1360), as in step 4 of reaction sequence 5. Alternatively: (S)-Malate + Quinone <=> Oxaloacetate + Hydroquinone (R00361, EC 1.1.5.4). Catalysed by malate dehydrogenase (quinone): MCCL_0363, MCCL_0387.

[Reaction sequence 7]
Step 1: Nitrate <=> Nitrite. Nitrite + Acceptor + H2O <=> Nitrate + Reduced acceptor (R00798, EC 1.7.99.-). Catalysed by nitrate reductase / nitrite oxidoreductase, alpha subunit: narG (MCCL_0136); nitrate reductase / nitrite oxidoreductase, beta subunit: narH (MCCL_0137); nitrate reductase gamma subunit: narI (MCCL_0139).
Step 2: Nitrite <=> Ammonia. Ammonia + 3 NAD+ + 2 H2O <=> Nitrite + 3 NADH + 3 H+ (R00787, EC 1.7.1.4). Catalysed by nitrite reductase [NAD(P)H] small subunit: nasE (MCCL_1339); nitrite reductase [NAD(P)H] large subunit: nasD (MCCL_1340). Alternatively: Ammonia + 3 NADP+ + 2 H2O <=> Nitrite + 3 NADPH + 3 H+ (R00789, EC 1.7.1.4). Catalysed by nitrite reductase [NAD(P)H] small subunit: nasE; nitrite reductase [NAD(P)H] large subunit: nasD.

[Further reactions]
- Acetyl-CoA <=> Malonyl-CoA. ATP + Acetyl-CoA + HCO3- <=> ADP + Orthophosphate + Malonyl-CoA (R00742, EC 6.4.1.2). Catalysed by acetyl-CoA carboxylase, biotin carboxylase subunit: accC (MCCL_1172), MCCL_1489; acetyl-CoA carboxylase carboxyl transferase subunit alpha: accA (MCCL_1366); acetyl-CoA carboxylase carboxyl transferase subunit beta: accD (MCCL_1367); acetyl-CoA carboxylase biotin carboxyl carrier protein: accB (MCCL_1173), MCCL_1490.
- Catechol <=> 2-Hydroxymuconate semialdehyde. Catechol + Oxygen <=> 2-Hydroxymuconate semialdehyde (R00816, EC 1.13.11.2). Catalysed by catechol 2,3-dioxygenase: MCCL_1717.
- 2-Hydroxy-2,4-pentadienoate <=> 4-Hydroxy-2-oxopentanoate. 2-Hydroxy-2,4-pentadienoate + H2O <=> 4-Hydroxy-2-oxopentanoate (R02601, EC 4.2.1.80). Catalysed by 2-keto-4-pentenoate hydratase: MCCL_1828.
- 4-Methylcatechol <=> 2-Hydroxy-5-methyl-cis,cis-muconic semialdehyde. 4-Methylcatechol + Oxygen <=> 2-Hydroxy-5-methyl-cis,cis-muconic semialdehyde (R05295, EC 1.13.11.2). Catalysed by catechol 2,3-dioxygenase: MCCL_1717.
- Oxaloacetate + Acetyl-CoA <=> Citrate. Citrate + CoA <=> Acetyl-CoA + H2O + Oxaloacetate (R00351, EC 2.3.3.1, 2.3.3.5). Catalysed by citrate synthase: citZ.
- Isocitrate <=> Oxalosuccinate. Isocitrate + NADP+ <=> Oxalosuccinate + NADPH + H+ (R01899, EC 1.1.1.42). Catalysed by isocitrate dehydrogenase: citC.
- Oxalosuccinate <=> 2-Oxoglutarate. Oxalosuccinate <=> 2-Oxoglutarate + CO2 (R00268, EC 1.1.1.42). Catalysed by isocitrate dehydrogenase: citC.
- 5-Oxopentanoate <=> Glutarate. 5-Oxopentanoate + NAD+ + H2O <=> Glutarate + NADH + H+ (R02401, EC 1.2.1.20). Catalysed by succinate-semialdehyde dehydrogenase / glutarate-semialdehyde dehydrogenase: gabD (MCCL_0158).
- Glycine <=> L-Serine. 5,10-Methylenetetrahydrofolate + Glycine + H2O <=> Tetrahydrofolate + L-Serine (R00945, EC 2.1.2.1). Catalysed by glycine hydroxymethyltransferase: glyA (MCCL_1766).
- D-Glycerate <=> 2-Phospho-D-glycerate. D-Glycerate + ATP <=> 2-Phospho-D-glycerate + ADP (R08572, EC 2.7.1.165). Catalysed by glycerate 2-kinase: MCCL_0490.
- 2-Phospho-D-glycerate <=> Phosphoenolpyruvate. 2-Phospho-D-glycerate <=> Phosphoenolpyruvate + H2O (R00658, EC 4.2.1.11). Catalysed by enolase 1/2/3: eno (MCCL_0525).
- (3S)-3-Hydroxyadipyl-CoA <=> 3-Oxoadipyl-CoA. (3S)-3-Hydroxyadipyl-CoA + NAD+ <=> 3-Oxoadipyl-CoA + NADH + H+ (R06941, EC 1.1.1.157). Catalysed by 3-hydroxybutyryl-CoA dehydrogenase: MCCL_0058.
- Acetate <=> Acetyl-CoA. ATP + Acetate + CoA <=> AMP + Diphosphate + Acetyl-CoA (R00235, EC 6.2.1.1). Catalysed by acetyl-CoA synthetase: acsA (MCCL_1409).
- Formate + Tetrahydrofolate <=> 10-Formyltetrahydrofolate. Tetrahydrofolate + Formate + ATP <=> ADP + Orthophosphate + 10-Formyltetrahydrofolate (R00943, EC 6.3.4.3). Catalysed by formate--tetrahydrofolate ligase: MCCL_1408.
- 10-Formyltetrahydrofolate <=> 5,10-Methenyltetrahydrofolate. 5,10-Methenyltetrahydrofolate + H2O <=> 10-Formyltetrahydrofolate + H+ (R01655, EC 3.5.4.9). Catalysed by methylenetetrahydrofolate dehydrogenase (NADP+) / methenyltetrahydrofolate cyclohydrolase: folD (MCCL_0686).
- 5,10-Methenyltetrahydrofolate <=> 5,10-Methylenetetrahydrofolate. 5,10-Methylenetetrahydrofolate + NADP+ <=> 5,10-Methenyltetrahydrofolate + NADPH (R01220, EC 1.5.1.5). Catalysed by methylenetetrahydrofolate dehydrogenase (NADP+) / methenyltetrahydrofolate cyclohydrolase: folD.
- (2R)-3-Sulfolactate <=> 3-Sulfopyruvate. (2R)-3-Sulfolactate + NAD+ <=> 3-Sulfopyruvate + NADH + H+ (R07136, EC 1.1.1.37). Catalysed by malate dehydrogenase: MCCL_1360.
- L-Aspartate <=> 4-Phospho-L-aspartate. ATP + L-Aspartate <=> ADP + 4-Phospho-L-aspartate (R00480, EC 2.7.2.4). Catalysed by aspartate kinase: thrA (MCCL_0984), lysC (MCCL_1048).
- 4-Phospho-L-aspartate <=> L-Aspartate 4-semialdehyde. L-Aspartate 4-semialdehyde + Orthophosphate + NADP+ <=> 4-Phospho-L-aspartate + NADPH + H+ (R02291, EC 1.2.1.11). Catalysed by aspartate-semialdehyde dehydrogenase: asd (MCCL_1049).
- Oxaloacetate <=> Phosphoenolpyruvate. ATP + Oxaloacetate <=> ADP + Phosphoenolpyruvate + CO2 (R00341, EC 4.1.1.49). Catalysed by phosphoenolpyruvate carboxykinase (ATP): pckA (MCCL_1499).
- Nitrate <=> Nitrite. Nitrate + Hydroquinone <=> Nitrite + Quinone + H2O (R09497, EC 1.7.5.1). Catalysed by nitrate reductase / nitrite oxidoreductase, alpha subunit: narG; nitrate reductase / nitrite oxidoreductase, beta subunit: narH; nitrate reductase gamma subunit: narI.
- Acetaldehyde <=> Acetate. Acetaldehyde + NAD+ + H2O <=> Acetate + NADH + H+ (R00710, EC 1.2.1.3). Catalysed by aldehyde dehydrogenase (NAD+): aldA (MCCL_0390).
- Pyruvate <=> Phosphoenolpyruvate. ATP + Pyruvate <=> ADP + Phosphoenolpyruvate (R00200, EC 2.7.1.40). Catalysed by pyruvate kinase: pykA (MCCL_1364).
- Pyruvate <=> Acetyl-CoA. Pyruvate + CoA + NAD+ <=> Acetyl-CoA + CO2 + NADH + H+ (R00209, EC 1.2.1.104). Catalysed by pyruvate dehydrogenase E1 component subunit alpha: pdhA (MCCL_0710); pyruvate dehydrogenase E1 component subunit beta: pdhB (MCCL_0711); dihydrolipoyl dehydrogenase: pdhD (MCCL_0713); pyruvate dehydrogenase E2 component (dihydrolipoyllysine-residue acetyltransferase): pdhC (MCCL_0712).
- Pyruvate <=> Acetyl-CoA. Acetyl-CoA + Formate <=> CoA + Pyruvate (R00212, EC 2.3.1.54). Catalysed by formate C-acetyltransferase: pflB (MCCL_0434).
- Succinate semialdehyde <=> Succinate. Succinate semialdehyde + NAD+ + H2O <=> Succinate + NADH + H+ (R00713, EC 1.2.1.16). Catalysed by succinate-semialdehyde dehydrogenase / glutarate-semialdehyde dehydrogenase: gabD.
- Succinate semialdehyde <=> Succinate. Succinate semialdehyde + NADP+ + H2O <=> Succinate + NADPH + H+ (R00714, EC 1.2.1.16, 1.2.1.79). Catalysed by succinate-semialdehyde dehydrogenase / glutarate-semialdehyde dehydrogenase: gabD.
- (S)-3-Hydroxybutanoyl-CoA <=> Acetoacetyl-CoA. (S)-3-Hydroxybutanoyl-CoA + NADP+ <=> Acetoacetyl-CoA + NADPH + H+ (R01976, EC 1.1.1.157). Catalysed by 3-hydroxybutyryl-CoA dehydrogenase: MCCL_0058.
- L-Glutamate <=> 2-Oxoglutarate. L-Glutamate + NAD+ + H2O <=> 2-Oxoglutarate + Ammonia + NADH + H+ (R00243, EC 1.4.1.2). Catalysed by glutamate dehydrogenase: gudB (MCCL_0584).
- 2-Oxoglutarate <=> Succinyl-CoA. 2-Oxoglutarate + CoA + NAD+ <=> Succinyl-CoA + CO2 + NADH + H+ (R08549, EC 1.2.1.105). Catalysed by 2-oxoglutarate dehydrogenase E1 component: MCCL_1064; dihydrolipoyl dehydrogenase: pdhD; 2-oxoglutarate dehydrogenase E2 component (dihydrolipoamide succinyltransferase): odhB (MCCL_1063).
- L-Glutamyl-tRNA(Glu) <=> (S)-4-Amino-5-oxopentanoate. L-Glutamyl-tRNA(Glu) + NADPH + H+ <=> (S)-4-Amino-5-oxopentanoate + tRNA(Glu) + NADP+ (R04109, EC 1.2.1.70). Catalysed by glutamyl-tRNA reductase: MCCL_1306.
- (S)-4-Amino-5-oxopentanoate <=> 5-Aminolevulinate. 5-Aminolevulinate <=> (S)-4-Amino-5-oxopentanoate (R02272, EC 5.4.3.8). Catalysed by glutamate-1-semialdehyde 2,1-aminomutase: hemL (MCCL_1301), MCCL_1594.
- 5-Aminolevulinate <=> Porphobilinogen. 2 5-Aminolevulinate <=> Porphobilinogen + 2 H2O (R00036, EC 4.2.1.24). Catalysed by porphobilinogen synthase: hemB (MCCL_1302).
- Porphobilinogen <=> Hydroxymethylbilane. 4 Porphobilinogen + H2O <=> Hydroxymethylbilane + 4 Ammonia (R00084, EC 2.5.1.61). Catalysed by hydroxymethylbilane synthase: MCCL_1304.
- Hydroxymethylbilane <=> Uroporphyrinogen III. Hydroxymethylbilane <=> Uroporphyrinogen III + H2O (R03165, EC 4.2.1.75). Catalysed by uroporphyrinogen-III synthase: MCCL_1303.
- Uroporphyrinogen III <=> Precorrin 2. 2 S-Adenosyl-L-methionine + Uroporphyrinogen III <=> 2 S-Adenosyl-L-homocysteine + Precorrin 2 (R03194, EC 2.1.1.107). Catalysed by uroporphyrin-III C-methyltransferase: MCCL_1338.
- D-Ribose 5-phosphate <=> 5-Phospho-alpha-D-ribose 1-diphosphate. ATP + D-Ribose 5-phosphate <=> AMP + 5-Phospho-alpha-D-ribose 1-diphosphate (R01049, EC 2.7.6.1). Catalysed by ribose-phosphate pyrophosphokinase: prs (MCCL_1912).
- L-Serine <=> O-Acetyl-L-serine. L-Serine + Acetyl-CoA <=> O-Acetyl-L-serine + CoA (R00586, EC 2.3.1.30). Catalysed by serine O-acetyltransferase: cysE (MCCL_1879).
- Hydrogen sulfide + O-Acetyl-L-serine <=> Acetate + L-Cysteine. O-Acetyl-L-serine + Hydrogen sulfide <=> L-Cysteine + Acetate (R00897, EC 2.5.1.47). Catalysed by cysteine synthase: cysK (MCCL_1900).
- L-Serine <=> 5,10-Methylenetetrahydromethanopterin. L-Serine + 5,6,7,8-Tetrahydromethanopterin <=> 5,10-Methylenetetrahydromethanopterin + Glycine + H2O (R09099, EC 2.1.2.1). Catalysed by glycine hydroxymethyltransferase: glyA.
- 2-Phospho-D-glycerate <=> 3-Phospho-D-glycerate (R01518, EC 5.4.2.12). Catalysed by 2,3-bisphosphoglycerate-independent phosphoglycerate mutase: pgm (MCCL_0524).
- alpha-D-Glucose 6-phosphate <=> beta-D-Fructose 6-phosphate (R02740, EC 5.3.1.9). Catalysed by glucose-6-phosphate isomerase: pgi.
- Formate <=> CO2. Formate + NAD+ <=> H+ + CO2 + NADH (R00519, EC 1.17.1.9). Catalysed by formate dehydrogenase major subunit: MCCL_0721.
- 2,3-Dihydroxytoluene <=> 2-Hydroxy-6-keto-2,4-heptadienoate. 2,3-Dihydroxytoluene + Oxygen <=> 2-Hydroxy-6-keto-2,4-heptadienoate (R04089, EC 1.13.11.2). Catalysed by catechol 2,3-dioxygenase: MCCL_1717.
- S-(Hydroxymethyl)glutathione <=> S-Formylglutathione. S-(Hydroxymethyl)glutathione + NAD+ <=> S-Formylglutathione + NADH + H+ (R06983, EC 1.1.1.284). Catalysed by S-(hydroxymethyl)glutathione dehydrogenase / alcohol dehydrogenase: adhC (MCCL_1471).
- D-Gluconic acid <=> 6-Phospho-D-gluconate. ATP + D-Gluconic acid <=> ADP + 6-Phospho-D-gluconate (R01737, EC 2.7.1.12). Catalysed by gluconokinase: MCCL_0406.
- L-Aspartate 4-semialdehyde <=> (2S,4S)-4-Hydroxy-2,3,4,5-tetrahydrodipicolinate. L-Aspartate 4-semialdehyde + Pyruvate <=> (2S,4S)-4-Hydroxy-2,3,4,5-tetrahydrodipicolinate + H2O (R10147, EC 4.3.3.7). Catalysed by 4-hydroxy-tetrahydrodipicolinate synthase: dapA (MCCL_1050).
- Ammonia <=> L-Glutamine. ATP + L-Glutamate + Ammonia <=> ADP + Orthophosphate + L-Glutamine (R00253, EC 6.3.1.2). Catalysed by glutamine synthetase: glnA (MCCL_0900).
- 3'-Phosphoadenylyl sulfate <=> Adenylyl sulfate. 3'-Phosphoadenylyl sulfate + H2O <=> Adenylyl sulfate + Orthophosphate (R00508, EC 3.1.3.7). Catalysed by bifunctional oligoribonuclease and PAP phosphatase NrnA: MCCL_1370.
- Hydrogen sulfide <=> Polysulfide. n Hydrogen sulfide + n Quinone <=> Polysulfide + n Hydroquinone (R10152, EC 1.8.5.4). Catalysed by sulfide:quinone oxidoreductase: MCCL_0251.
- Thiosulfate <=> Sulfite. Thiosulfate + Cyanide ion <=> Sulfite + Thiocyanate (R01931, EC 2.8.1.1). Catalysed by thiosulfate/3-mercaptopyruvate sulfurtransferase: MCCL_1088.
- D-Glucose 1-phosphate <=> UDP-glucose. UTP + D-Glucose 1-phosphate <=> Diphosphate + UDP-glucose (R00289, EC 2.7.7.9). Catalysed by UTP--glucose-1-phosphate uridylyltransferase: MCCL_0649.
- (R)-Lactate <=> Pyruvate. (R)-Lactate + NAD+ <=> Pyruvate + NADH + H+ (R00704, EC 1.1.1.28). Catalysed by D-lactate dehydrogenase: MCCL_0071.
- Ethanol <=> Acetaldehyde. Ethanol + NAD+ <=> Acetaldehyde + NADH + H+ (R00754, EC 1.1.1.1). Catalysed by S-(hydroxymethyl)glutathione dehydrogenase / alcohol dehydrogenase: adhC.
- D-Fructose 1-phosphate <=> Glycerone phosphate. D-Fructose 1-phosphate <=> Glycerone phosphate + D-Glyceraldehyde (R02568, EC 4.1.2.13). Catalysed by fructose-bisphosphate aldolase, class II: fbaA.
- alpha-D-Glucose <=> beta-D-Glucose (R01602, EC 5.1.3.3). Catalysed by aldose 1-epimerase: MCCL_0351.
- beta-D-Glucose <=> D-Glucono-1,5-lactone. beta-D-Glucose + NAD+ <=> D-Glucono-1,5-lactone + NADH + H+ (R01520, EC 1.1.1.47). Catalysed by glucose 1-dehydrogenase: MCCL_0186, MCCL_1630.
- beta-D-Glucose <=> D-Glucono-1,5-lactone. beta-D-Glucose + NADP+ <=> D-Glucono-1,5-lactone + NADPH + H+ (R01521, EC 1.1.1.47). Catalysed by glucose 1-dehydrogenase: MCCL_0186, MCCL_1630.
- beta-D-Glucose <=> beta-D-Glucose 6-phosphate. ATP + beta-D-Glucose <=> ADP + beta-D-Glucose 6-phosphate (R01600, EC 2.7.1.2). Catalysed by glucokinase: MCCL_1191.
- alpha-D-Glucose <=> alpha-D-Glucose 6-phosphate. ATP + alpha-D-Glucose <=> ADP + alpha-D-Glucose 6-phosphate (R01786, EC 2.7.1.2). Catalysed by glucokinase: MCCL_1191.
- D-Glucose 1-phosphate <=> alpha-D-Glucose 6-phosphate (R00959, EC 5.4.2.2). Catalysed by phosphoglucomutase: MCCL_0779.
- L-Homoserine <=> O-Phospho-L-homoserine. ATP + L-Homoserine <=> ADP + O-Phospho-L-homoserine (R01771, EC 2.7.1.39). Catalysed by homoserine kinase: MCCL_0987.
- O-Phospho-L-homoserine <=> L-Threonine. O-Phospho-L-homoserine + H2O <=> L-Threonine + Orthophosphate (R01466, EC 4.2.3.1). Catalysed by threonine synthase: thrC (MCCL_0986).
- L-Homoserine <=> L-Aspartate 4-semialdehyde. L-Homoserine + NAD+ <=> L-Aspartate 4-semialdehyde + NADH + H+ (R01773, EC 1.1.1.3). Catalysed by homoserine dehydrogenase: MCCL_0985.
- L-Homoserine <=> L-Aspartate 4-semialdehyde. L-Homoserine + NADP+ <=> L-Aspartate 4-semialdehyde + NADPH + H+ (R01775, EC 1.1.1.3). Catalysed by homoserine dehydrogenase: MCCL_0985.
- L-Homoserine <=> O-Succinyl-L-homoserine. Succinyl-CoA + L-Homoserine <=> CoA + O-Succinyl-L-homoserine (R01777, EC 2.3.1.46). Catalysed by homoserine O-succinyltransferase/O-acetyltransferase: MCCL_0059.
- (S)-Lactate <=> Pyruvate. (S)-Lactate + NAD+ <=> Pyruvate + NADH + H+ (R00703, EC 1.1.1.27). Catalysed by L-lactate dehydrogenase: lctD (MCCL_0163), MCCL_0255.
- N-Succinyl-LL-2,6-diaminoheptanedioate <=> LL-2,6-Diaminoheptanedioate. N-Succinyl-LL-2,6-diaminoheptanedioate + H2O <=> Succinate + LL-2,6-Diaminoheptanedioate (R02734, EC 3.5.1.18). Catalysed by succinyl-diaminopimelate desuccinylase: MCCL_1430.
- meso-2,6-Diaminoheptanedioate <=> L-Lysine. meso-2,6-Diaminoheptanedioate <=> L-Lysine + CO2 (R00451, EC 4.1.1.20). Catalysed by diaminopimelate decarboxylase: lysA (MCCL_1055).
- D-Fructose <=> D-Fructose 1-phosphate. Protein N(pi)-phospho-L-histidine + D-Fructose <=> Protein histidine + D-Fructose 1-phosphate (R03232, EC 2.7.1.202). Catalysed by fructose PTS system EIIBC or EIIC component: fruB (MCCL_0454).
- D-Allose 6-phosphate <=> D-Allulose 6-phosphate (R09030, EC 5.3.1.6). Catalysed by ribose 5-phosphate isomerase B: MCCL_1768.
- 2,3,4,5-Tetrahydrodipicolinate <=> (2S,4S)-4-Hydroxy-2,3,4,5-tetrahydrodipicolinate. 2,3,4,5-Tetrahydrodipicolinate + NAD+ + H2O <=> (2S,4S)-4-Hydroxy-2,3,4,5-tetrahydrodipicolinate + NADH + H+ (R04198, EC 1.17.1.8). Catalysed by 4-hydroxy-tetrahydrodipicolinate reductase: dapB (MCCL_1051).
- 2,3,4,5-Tetrahydrodipicolinate <=> (2S,4S)-4-Hydroxy-2,3,4,5-tetrahydrodipicolinate. 2,3,4,5-Tetrahydrodipicolinate + NADP+ + H2O <=> (2S,4S)-4-Hydroxy-2,3,4,5-tetrahydrodipicolinate + NADPH + H+ (R04199, EC 1.17.1.8). Catalysed by 4-hydroxy-tetrahydrodipicolinate reductase: dapB.
- 3-Sulfocatechol <=> 2-Hydroxymuconate. 3-Sulfocatechol + Oxygen + H2O <=> 2-Hydroxymuconate + Sulfite (R07795, EC 1.13.11.2). Catalysed by catechol 2,3-dioxygenase: MCCL_1717.
- Chloroacetaldehyde <=> Chloroacetic acid. Chloroacetaldehyde + NAD+ + H2O <=> Chloroacetic acid + NADH + H+ (R05286, EC 1.2.1.3). Catalysed by aldehyde dehydrogenase (NAD+): aldA.
- Chloroacetic acid <=> Glycolate. Chloroacetic acid + H2O <=> Glycolate + Hydrochloric acid (R05287, EC 3.8.1.2). Catalysed by 2-haloacid dehalogenase: MCCL_1445.
- trans-3-Chloro-2-propene-1-ol <=> trans-3-Chloroallyl aldehyde. trans-3-Chloro-2-propene-1-ol + NAD+ <=> trans-3-Chloroallyl aldehyde + NADH + H+ (R05233, EC 1.1.1.1). Catalysed by S-(hydroxymethyl)glutathione dehydrogenase / alcohol dehydrogenase: adhC.
- trans-3-Chloroallyl aldehyde <=> trans-3-Chloroacrylic acid. trans-3-Chloroallyl aldehyde + H2O <=> trans-3-Chloroacrylic acid + 2 H+ (R05237, EC 1.2.1.3). Catalysed by aldehyde dehydrogenase (NAD+): aldA.
- cis-3-Chloro-2-propene-1-ol <=> cis-3-Chloroallyl aldehyde. cis-3-Chloro-2-propene-1-ol + NAD+ <=> cis-3-Chloroallyl aldehyde + NADH + H+ (R05234, EC 1.1.1.1). Catalysed by S-(hydroxymethyl)glutathione dehydrogenase / alcohol dehydrogenase: adhC.
- cis-3-Chloroallyl aldehyde <=> cis-3-Chloroacrylic acid. cis-3-Chloroallyl aldehyde + H2O <=> cis-3-Chloroacrylic acid + 2 H+ (R05238, EC 1.2.1.3). Catalysed by aldehyde dehydrogenase (NAD+): aldA.
- 3-Vinylcatechol <=> 2-Hydroxy-6-oxoocta-2,4,7-trienoate. 3-Vinylcatechol + Oxygen <=> 2-Hydroxy-6-oxoocta-2,4,7-trienoate (R05404, EC 1.13.11.2). Catalysed by catechol 2,3-dioxygenase: MCCL_1717.
- 4-Chlorocatechol <=> 5-Chloro-2-hydroxymuconic semialdehyde. 4-Chlorocatechol + Oxygen <=> 5-Chloro-2-hydroxymuconic semialdehyde (R05406, EC 1.13.11.2). Catalysed by catechol 2,3-dioxygenase: MCCL_1717.
- 1-Hydroxymethylnaphthalene <=> 1-Naphthaldehyde. 1-Hydroxymethylnaphthalene + NAD+ <=> 1-Naphthaldehyde + NADH + H+ (R06917, EC 1.1.1.1). Catalysed by S-(hydroxymethyl)glutathione dehydrogenase / alcohol dehydrogenase: adhC.
- (2-Naphthyl)methanol <=> 2-Naphthaldehyde. (2-Naphthyl)methanol + NAD+ <=> 2-Naphthaldehyde + NADH + H+ (R06927, EC 1.1.1.1). Catalysed by S-(hydroxymethyl)glutathione dehydrogenase / alcohol dehydrogenase: adhC.
- scyllo-Inositol <=> 2,4,6/3,5-Pentahydroxycyclohexanone. scyllo-Inositol + NADP+ <=> 2,4,6/3,5-Pentahydroxycyclohexanone + NADPH + H+ (R09954, EC 1.1.1.-). Catalysed by scyllo-inositol 2-dehydrogenase (NADP+): MCCL_1655.

The pathway described above: Microbial metabolism in diverse environments - Macrococcoides caseolyticum
KEGG pathway mcl01120
Class: Pathway map

[Modules complete in this genome]
- Formaldehyde assimilation, ribulose monophosphate pathway (M00345)
- Pentose phosphate pathway (Pentose phosphate cycle) (M00004)
- Pentose phosphate pathway, oxidative phase, glucose-6P => ribulose-5P (M00006)
- Pentose phosphate pathway, non-oxidative phase, fructose-6P => ribose-5P (M00007)
- Phosphate acetyltransferase-acetate kinase pathway, acetyl-CoA => acetate (M00579)

[Related pathways]
- Glycolysis / Gluconeogenesis; Citrate cycle (TCA cycle); Pentose phosphate pathway; Pentose and glucuronate interconversions; Fructose and mannose metabolism; Ascorbate and aldarate metabolism; Purine metabolism; Glycine, serine and threonine metabolism; Lysine biosynthesis; Lysine degradation; Tyrosine metabolism; Phenylalanine metabolism; Chlorocyclohexane and chlorobenzene degradation; Benzoate degradation; Inositol phosphate metabolism; Pyruvate metabolism; Xylene degradation; Chloroalkane and chloroalkene degradation; Naphthalene degradation; Glyoxylate and dicarboxylate metabolism; Methane metabolism; Carbon fixation by Calvin cycle; Other carbon fixation pathways; Vitamin B6 metabolism; Nicotinate and nicotinamide metabolism; Nitrogen metabolism; Sulfur metabolism
